AGORA 1.03 Dialister succinatiphilus YIT 11850: Terpenoid backbone biosynthesis
Organism: Dialister succinatiphilus YIT 11850
14 reactions and 7 genes.

1. 1-deoxy-D-xylulose 5-phosphate synthase (DXPS), EC 2.2.1.7
   Glyceraldehyde 3-phosphate + H+ + pyruvate => CO2 + 1-deoxy-D-xylulose 5-phosphate  (cytosol)
   Genes: unknown gene

2. 1-deoxy-D-xylulose reductoisomerase, reversible (DXPRIr)
   1-deoxy-D-xylulose 5-phosphate + H+ + NADPH <=> 2-C-methyl-D-erythritol 4-phosphate + NADP+  (cytosol)
   Genes: g.27482.CDS.807

3. 2-C-methyl-D-erythritol 4-phosphate cytidylyltransferase (MEPCT), EC 2.7.7.60
   2-C-methyl-D-erythritol 4-phosphate + CTP + H+ => 4-(cytidine 5-diphospho)-2-C-methyl-D-erythritol + Diphosphate  (cytosol)
   Genes: g.27482.CDS.433

4. 4-(cytidine 5-diphospho)-2-C-methyl-D-erythritol kinase (CDPMEK), EC 2.7.1.148
   4-(cytidine 5-diphospho)-2-C-methyl-D-erythritol + ATP => 2-phospho-4-(cytidine 5-diphospho)-2-C-methyl-D-erythritol + ADP + H+  (cytosol)
   Genes: g.27482.CDS.1381

5. 2-C-methyl-D-erythritol 2,4-cyclodiphosphate synthase (MECDPS), EC 4.6.1.12
   2-phospho-4-(cytidine 5-diphospho)-2-C-methyl-D-erythritol => 2-C-methyl-D-erythritol 2,4-cyclodiphosphate + CMP  (cytosol)
   Genes: g.27482.CDS.541

6. 2C-methyl-D-erythritol 2,4 cyclodiphosphate dehydratase (MECDPDH2)
   2-C-methyl-D-erythritol 2,4-cyclodiphosphate + NADH => 1-hydroxy-2-methyl-2-(E)-butenyl 4-diphosphate + H2O + NAD+  (cytosol)
   Genes: g.27482.CDS.715

7. 1-hydroxy-2-methyl-2-(E)-butenyl 4-diphosphate reductase (dmpp) (DMPPS), EC 1.17.1.2
   1-hydroxy-2-methyl-2-(E)-butenyl 4-diphosphate + H+ + NADH => Dimethylallyl diphosphate + H2O + NAD+  (cytosol)
   Genes: g.27482.CDS.1116

8. 4-hydroxy-3-methylbut-2-enyl diphosphate reductase (NADP), reversible (DMPPS2r)
   1-hydroxy-2-methyl-2-(E)-butenyl 4-diphosphate + H+ + NADPH <=> Dimethylallyl diphosphate + H2O + NADP+  (cytosol)
   Genes: g.27482.CDS.1116

9. 1-hydroxy-2-methyl-2-(E)-butenyl 4-diphosphate reductase (ipdp) (IPDPS), EC 1.17.1.2
   1-hydroxy-2-methyl-2-(E)-butenyl 4-diphosphate + H+ + NADH => H2O + Isopentenyl diphosphate + NAD+  (cytosol)
   Genes: g.27482.CDS.1116

10. geranylgeranyltranstransferase (GGTT), EC 2.5.1.81
   2-trans,6-trans,10-trans-geranylgeranyl diphosphate(3-) + Isopentenyl diphosphate => all-trans-Pentaprenyl diphosphate + Diphosphate  (cytosol)
   Genes: g.27482.CDS.100

11. trans-pentaprenyltranstransferase (PPTT), EC 2.5.1.-
   Isopentenyl diphosphate + all-trans-Pentaprenyl diphosphate => all-trans-Hexaprenyl diphosphate + Diphosphate  (cytosol)
   Genes: g.27482.CDS.100

12. trans-hexaprenyltranstransferase (HEXTT), EC 2.5.1.-
   all-trans-Hexaprenyl diphosphate + Isopentenyl diphosphate => all-trans-Heptaprenyl diphosphate + Diphosphate  (cytosol)
   Genes: g.27482.CDS.100

13. all-trans-Heptaprenyltransferase (HETT)
   all-trans-Heptaprenyl diphosphate + Isopentenyl diphosphate => all-trans-Octaprenyl diphosphate + Diphosphate  (cytosol)
   Genes: g.27482.CDS.100

14. isopentenyl-diphosphateNAD(P)+ oxidoreductase (IPDPS2)
   1-hydroxy-2-methyl-2-(E)-butenyl 4-diphosphate + H+ + NADPH => H2O + Isopentenyl diphosphate + NADP+  (cytosol)
   Genes: g.27482.CDS.1116